A KEGG organism pathway
Organism: Enterobacter sp. JBIWA008 (Prokaryotes > Bacteria > Enterobacteria > Enterobacter)
Derived from the reference map by orthology, which does not show that the pathway is active here.
Only part of this genome's gene assignments is listed here.

Reactions:
sn-Glycerol 3-phosphate => 1-Acyl-sn-glycerol 3-phosphate. sn-Glycerol 3-phosphate + Acyl-CoA <=> 1-Acyl-sn-glycerol 3-phosphate + CoA (R00851, EC 2.3.1.15). Catalysed by glycerol-3-phosphate O-acyltransferase: plsB (KGP24_01695).
Glycerol => sn-Glycerol 3-phosphate. ATP + Glycerol <=> ADP + sn-Glycerol 3-phosphate (R00847, EC 2.7.1.30). Catalysed by glycerol kinase: glpK (KGP24_22670).
Glycerone => Glycerone phosphate. ATP + Glycerone <=> ADP + Glycerone phosphate (R01011, EC 2.7.1.29). Catalysed by glycerone kinase: KGP24_20825.

The pathway described above: Glycerolipid metabolism - Enterobacter sp. JBIWA008
KEGG pathway env00561
Class: Metabolism > Lipid metabolism
